One subsystem of EhellemSwiss (maureencarey/paradigm), a genome-scale metabolic model of an organism or community that the file does not name: 11 reactions and 12 genes.
The model file names no subsystems; reactions are grouped by the subsystem or pathway that their identifiers have in BiGG, VMH, KEGG or MetaCyc, so a group may be only a fragment of its pathway.

- H2O + 0.01 1 Phosphatidyl D myo inositol 3 5 bisphosphate yeast specific -> Phosphate + 0.01 Phosphatidyl 1D myo 3 inositol yeast specific in the cytosol. 1 phosphatidylinositol 3 5 bisphosphate 5 phosphatase  yeast specific, encoded by KMI_031060-t26_1-p1 or KMI_081400-t26_1-p1.
- 0.01 Diacylglycerol pyrophosphate yeast specific + H2O -> H+ + 0.01 Phosphatidate yeast specific + Phosphate in the cytosol. Lipid phosphate phosphatase  yeast specific, encoded by KMI_101370-t26_1-p1.
- H2O + 0.01 Phosphatidate yeast specific -> 0.01 1 2 Diacylglycerol yeast specific + Phosphate in the cytosol. Diacylglycerol pyrophosphate phosphatase  yeast specific, encoded by KMI_101370-t26_1-p1.
- 0.01 1 2 Diacylglycerol yeast specific + CDPcholine -> CMP + H+ + 0.01 Phosphatidylcholine yeast specific in the cytosol. Diacylglycerol cholinephosphotransferase  yeast specific, encoded by KMI_110440-t26_1-p1.
- 0.01 1 2 Diacylglycerol yeast specific + CDPethanolamine -> CMP + H+ + 0.01 Phosphatidylethanolamine yeast specific in the cytosol. Ethanolaminephosphotransferase  yeast specific, encoded by KMI_110440-t26_1-p1.
- CTP + H+ + 0.01 Phosphatidate yeast specific -> 0.01 CDPdiacylglycerol yeast specific + Diphosphate in the cytosol. CDP Diacylglycerol synthetase  yeast specific, encoded by KMI_051290-t26_1-p1.
- 0.01 CDPdiacylglycerol yeast specific + Myo-Inositol -> CMP + H+ + 0.01 Phosphatidyl 1D myo inositol yeast specific in the cytosol. Phosphatidylinositol synthase  yeast specific, encoded by KMI_010810-t26_1-p1.
- ATP + 0.01 Phosphatidyl 1D myo inositol yeast specific -> ADP + H+ + 0.01 Phosphatidyl 1D myo 3 inositol yeast specific in the cytosol. 1 phosphatidylinositol 3 kinase  yeast specific, encoded by KMI_021050-t26_1-p1 or KMI_100500-t26_1-p1.
- ATP + 0.01 Phosphatidyl 1D myo inositol yeast specific -> ADP + H+ + 0.01 Phosphatidyl 1D myo 4 inositol yeast specific in the cytosol. Phosphatidylinositol 4 kinase  yeast specific, encoded by KMI_030990-t26_1-p1 or KMI_110260-t26_1-p1.
- ATP + 0.01 Phosphatidyl 1D myo 4 inositol yeast specific -> ADP + H+ + 0.01 1 Phosphatidyl D myo inositol 4 5 bisphosphate yeast specific in the cytosol. Phosphatidylinositol 4 phosphate 5 kinase  yeast specfic, encoded by KMI_030210-t26_1-p1.
- H2O + 0.01 1 Phosphatidyl D myo inositol 4 5 bisphosphate yeast specific -> Phosphate + 0.01 Phosphatidyl 1D myo 4 inositol yeast specific in the cytosol. 1 phosphatidylinositol 4 5 bisphosphate 5 phosphatase  yeast specific, encoded by KMI_081400-t26_1-p1 or KMI_101300-t26_1-p1.

Subsystem: Phospholipid Biosynthesis